EMBL GEMs Staphylococcus haemolyticus JCSC1435: NAD Metabolism
Organism: Staphylococcus haemolyticus JCSC1435
4 reactions and 1 gene.
The model file names no subsystems; reactions are grouped by the subsystem or pathway that their identifiers have in BiGG, VMH, KEGG or MetaCyc, so a group may be only a fragment of its pathway.

- H2O + NMN => Phosphate + N Ribosylnicotinamide C11H15N2O5 in the cytosol. Nicotinamide ribonucleotide phosphohydrolase (EC 3.1.3.5), encoded by WP_011276706.1.
- Phosphate + N Ribosylnicotinamide C11H15N2O5 <=> H+ + Nicotinamide + Alpha-D-Ribose 1-phosphate in the cytosol. Purine nucleoside phosphorylase (EC 2.4.2.1), no gene assigned.
- ATP + Nicotinate D-ribonucleoside => ADP + H+ + Nicotinate D-ribonucleotide in the cytosol. Nicotinate D-ribonucleotide synthase (ATP) (EC 2.7.1.173), encoded by WP_011276706.1.
- H2O + Nicotinate D-ribonucleotide => Phosphate + Nicotinate D-ribonucleoside in the cytosol. 5'-nucleotidase (EC 3.1.3.5), encoded by WP_011276706.1.